Beta-alanine metabolism in Staphylococcus aureus M0460
Subsystem of AGORA2 Staphylococcus aureus M0460, a genome-scale metabolic model of Staphylococcus aureus M0460, version 2.01. It holds 4 reactions and 3 genes.

reaction | equation | compartment | EC | gene rule | PMID
ABUTD: Aminobutyraldehyde Dehydrogenase | 4-Aminobutanal + H2O + NAD+ => 4-Aminobutanoate + 2 H+ + NADH | cytosol | 1.2.1.-, 1.2.1.19, 1.2.1.3 | B965_RS12175 or B965_RS11280 | -
ABUTR: 4-Aminobutyraldehyde:nad[c]+ oxidoreductase | 4-Aminobutanal + H2O + NADP+ <=> 4-Aminobutanoate + 2 H+ + NADPH | cytosol | 1.2.1.3 | B965_RS11280 or B965_RS12175 | -
ASP1DC: Aspartate 1-Decarboxylase | L-aspartate + H+ => beta-alanine + CO2 | cytosol | 4.1.1.11, 4.1.1.15 | 1224932.3.2072.peg | -
BAMPPALDOX: Beta-Aminopropion Aldehyde:NAD+ Oxidoreductase | beta-Aminopropion aldehyde + H2O + NAD+ => beta-alanine + 2 H+ + NADH | cytosol | - | B965_RS11280 or B965_RS12175 | -

Genes: B965_RS12175, B965_RS11280, 1224932.3.2072.peg